Citrate cycle (TCA cycle) in an organism or community that the file does not name
Subsystem of C__beijerinckii__iCM926 (wbryant/incognito), a genome-scale metabolic model of an organism or community that the file does not name. It holds 5 reactions and 5 genes.

1. Citrate synthase, EC 2.3.3.1, 2.3.3.16, 2.3.3.3
   accoa + h2o + oaa => cit + coa + h  (cytoplasm)

2. Fumarase, EC 4.2.1.2
   mal-L => fum + h2o  (cytoplasm)
   Genes: Cbei_0189 or Cbei_0190

3. ICOR
   icit + nadp <=> h + nadph + oxsucc  (cytoplasm)
   Genes: Cbei_4199

4. OOR
   akg + coa + fdxox <=> co2 + fdxrd + h + succoa  (cytoplasm)
   Genes: Cbei_4041 or Cbei_4042

5. Succinyl-CoA synthetase (ADP-forming), EC 6.2.1.5
   adp + pi + succoa => atp + coa + succ  (cytoplasm)

Genes: Cbei_0189, Cbei_0190, Cbei_4199, Cbei_4041, Cbei_4042